ROS detoxification in Escherichia coli MP021566 1
Subsystem of AGORA2 Escherichia coli MP021566 1, a genome-scale metabolic model of Escherichia coli MP021566 1, version 2.01. It holds 3 reactions and 9 genes.

reaction | equation | compartment | EC | gene rule | PMID
Superoxide Dismutase | 2 H+ + 2 superoxide → Hydrogen peroxide + O2 | cytosol | 1.15.1.1 | ECMP0215661_RS00850 or (ECMP0215661_RS12225 or WP_000007283.1) or ECMP0215661_RS12270 or WP_000122641.1 or WP_001296937.1 | -
hydrogen peroxide reductase (thioredoxin) | Hydrogen peroxide + Reduced thioredoxin → 2 H2O + Oxidized thioredoxin | cytosol | 1.11.1.7 | ECMP0215661_RS01485 | -
Hydrogen-Peroxide:Hydrogen-Peroxide Oxidoreductase Ec:1.11.1.6 | 2 Hydrogen peroxide → 2 H2O + O2 | cytosol | 1.11.1.6 | (ECMP0215661_RS11860 or ECMP0215661_RS00675) or (ECMP0215661_RS00675 or ECMP0215661_RS11860) | -